One subsystem of Bacteroides fragilis 638R (maitevs/proyecto_redes), a genome-scale metabolic model of Bacteroides fragilis 638R: 22 reactions and 26 genes.
The model file names no subsystems; reactions are grouped by the subsystem or pathway that their identifiers have in BiGG, VMH, KEGG or MetaCyc, so a group may be only a fragment of its pathway.

1. GAR transformylase-T, EC 2.1.2, 2.1.2.-
   ATP-energy + Formate + N1-(5-Phospho-D-ribosyl)glycinamide => ADP + N2-Formyl-N1-(5-phospho-D-ribosyl)glycinamide + Proton + Hydrogenphosphate  (cytosol)
   Genes: 862962_26_peg_2327

2. Phosphoribosylformylglycinamidine Synthase, EC 6.3.5.3
   Water + ATP-energy + L-glutamine + N2-Formyl-N1-(5-phospho-D-ribosyl)glycinamide => 2 Proton + ADP + Hydrogenphosphate + L-glutamate + 2-(Formamido)-N1-(5-phospho-D-ribosyl)acetamidine  (cytosol)
   Genes: 862962_26_peg_3284

3. Phosphoribosylaminoimidazole synthase, EC 6.3.3.1
   ATP-energy + 2-(Formamido)-N1-(5-phospho-D-ribosyl)acetamidine => ADP + Hydrogenphosphate + 5-amino-1-(5-phospho-D-ribosyl)imidazole  (cytosol)
   Genes: 862962_26_peg_911

4. Adenylosuccinate Synthase, EC 6.3.4.4
   L-aspartate + GTP + IMP => N6-(1,2-Dicarboxyethyl)-AMP + GDP + 2 Proton + Hydrogenphosphate  (cytosol)
   Genes: 862962_26_peg_3395

5. Adenylsuccinate lyase, EC 4.3.2.2
   N6-(1,2-Dicarboxyethyl)-AMP <=> AMP + Fumarate  (cytosol)
   Genes: 862962_26_peg_4025

6. Adenylosuccinate lyase, EC 4.3.2.2
   (S)-2-[5-Amino-1-(5-phospho-D-ribosyl)imidazole-4-carboxamido]succinate <=> 5-Amino-1-(5-Phospho-D-ribosyl)imidazole-4-carboxamide + Fumarate  (cytosol)
   Genes: 862962_26_peg_4025

7. Phosphoribosylaminoimidazolecarboxamide Formyltransferase, EC 2.1.2.3
   10-Formyltetrahydrofolate + 5-Amino-1-(5-Phospho-D-ribosyl)imidazole-4-carboxamide <=> 5-Formamido-1-(5-phospho-D-ribosyl)imidazole-4-carboxamide + 5,6,7,8-Tetrahydrofolate  (cytosol)
   Genes: 862962_26_peg_2772 or 862962_26_peg_4123

8. IMP Cyclohydrolase, EC 2.1.2.3, 3.5.4.10
   Water + IMP <=> 5-Formamido-1-(5-phospho-D-ribosyl)imidazole-4-carboxamide  (cytosol)
   Genes: 862962_26_peg_4123

9. Fumarate dependent DHORD, EC 1.3.98.1
   (S)-dihydroorotate + Fumarate => Orotate + Succinate  (cytosol)
   Genes: 862962_26_peg_2319

10. Aspartate carbamoyltransferase, EC 2.1.3.2
   L-aspartate + Carbamoyl phosphate => N-Carbamoyl-L-aspartate + Proton + Hydrogenphosphate  (cytosol)
   Genes: 862962_26_peg_2366

11. Dihydroorotase, EC 3.5.2.3
   (S)-dihydroorotate + Water <=> N-Carbamoyl-L-aspartate + Proton  (cytosol)
   Genes: 862962_26_peg_3065

12. CTP Synthase (Glutamine), EC 6.3.4.2
   ATP-energy + L-glutamine + Water + UTP => ADP + CTP + L-glutamate + 2 Proton + Hydrogenphosphate  (cytosol)
   Genes: 862962_26_peg_2691

13. Dihydoorotic acid dehydrogenase (quinone8)
   (S)-dihydroorotate + Ubiquinone-8 => Orotate + Ubiquinol-8  (cytosol)
   Genes: 862962_26_peg_2319 or (862962_26_peg_2502 and 862962_26_peg_2503)

14. Dihydroorotic acid (menaquinone-8)
   (S)-dihydroorotate + Menaquinone 8 => Menaquinol 8 + Orotate  (cytosol)
   Genes: 862962_26_peg_2502 and 862962_26_peg_2503

15. (S)-Dihydroorotateoxygen oxidoreductase, EC 1.3.99.11
   (S)-dihydroorotate + O2 => Hydrogen peroxide + Orotate  (cytosol)
   Genes: 862962_26_peg_2319 or (862962_26_peg_2502 and 862962_26_peg_2503)

16. IMP Dehydrogenase, EC 1.1.1.205
   Water + IMP + Nicotinamide adenine dinucleotide => Proton + Nicotinamide adenine dinucleotide - reduced + Xanthosine 5-phosphate  (cytosol)
   Genes: 862962_26_peg_3495 or 862962_26_peg_4092

17. GMP Synthase, EC 6.3.5.2
   ATP-energy + L-glutamine + Water + Xanthosine 5-phosphate => AMP + L-glutamate + GMP + 2 Proton + Diphosphate  (cytosol)
   Genes: 862962_26_peg_965

18. Guanylate kinase (GMPdATP), EC 2.7.4.8
   DATP + GMP <=> DADP + GDP  (cytosol)
   Genes: 862962_26_peg_3665

19. Orotidine-5'-Phosphate Decarboxylase, EC 4.1.1.23
   Proton + Orotidine 5-phosphate => Carbon dioxide + UMP  (cytosol)
   Genes: 862962_26_peg_909

20. Pseudouridylate synthase
   Alpha-D-ribose 5-phosphate + Uracil <=> Water + Pseudouridine 5-phosphate  (cytosol)
   Genes: (862962_26_peg_925 and 862962_26_peg_54) or (862962_26_peg_1143 and 862962_26_peg_514 and 862962_26_peg_4024)

21. Glutamine Phosphoribosyldiphosphate Amidotransferase, EC 2.4.2.14
   L-glutamine + Water + 5-Phospho-alpha-D-ribose 1-diphosphate => L-glutamate + Diphosphate + 5-Phospho-beta-D-ribosylamine  (cytosol)
   Genes: 862962_26_peg_1317 or 862962_26_peg_2728

22. Phosphoribosylaminoimidazolesuccinocarboxamide synthase, EC 6.3.2.6
   5-amino-1-(5-phospho-D-ribosyl)imidazole-4-carboxylate + L-aspartate + ATP-energy => (S)-2-[5-Amino-1-(5-phospho-D-ribosyl)imidazole-4-carboxamido]succinate + ADP + Proton + Hydrogenphosphate  (cytosol)
   Genes: 862962_26_peg_918

Genes: 862962_26_peg_2327, 862962_26_peg_4025, 862962_26_peg_3395, 862962_26_peg_2366, 862962_26_peg_2691, 862962_26_peg_2319, 862962_26_peg_2502, 862962_26_peg_2503, 862962_26_peg_3065, 862962_26_peg_3665, 862962_26_peg_965, 862962_26_peg_3495, 862962_26_peg_4092, 862962_26_peg_909, 862962_26_peg_925, 862962_26_peg_54, 862962_26_peg_1143, 862962_26_peg_514, 862962_26_peg_4024, 862962_26_peg_2772, 862962_26_peg_4123, 862962_26_peg_1317, 862962_26_peg_2728, 862962_26_peg_911, 862962_26_peg_918, 862962_26_peg_3284

Subsystem: Purine and Pyrimidine Biosynthesis